N-glycan synthesis in an organism or community that the file does not name
Subsystem of RECON4_modified (SysBioChalmers/EnzymeConstrained_humanModels), a genome-scale metabolic model of an organism or community that the file does not name. It holds 65 reactions and 17 genes.

- 0.1 dehydrodolichol-diphosphate + H2O → 0.1 dehydrodolichol-phosphate + H+ + Pi in the cytosol. Dehydrodolichol Diphosphate Phosphatase (Liver), no gene assigned. PMID 11425794.
- 0.1 dehydrodolichol-phosphate + H2O → 0.1 dehydrodolichol + Pi in the cytosol. Dehydrodolichol Phosphate Phosphatase (Liver), no gene assigned. PMID 11425794.
- 0.1 dehydrodolichol + H+ + NADPH → 0.1 dolichol + NADP+ in the cytosol. Dehydrodolichol Reductase (Liver), no gene assigned. PMID 11425794.
- 0.1 dolichol [endoplasmic reticulum] ⇌ 0.1 dolichol [cytosol]. Dolichol Diffusion, Human (Liver) (EC 3.6.1.43), no gene assigned.
- CTP + 0.1 dolichol → CDP + 0.1 dolichyl-phosphate + H+ in the cytosol. Dolichol Kinase, Human (Liver) (EC 2.7.1.108), no gene assigned.
- 0.1 dolichyl-phosphate + GDP-mannose → 0.1 dolichyl-phosphate-D-mannose + GDP in the cytosol. Dolichyl-Phosphate-Mannose-Glycolipid Alpha-Mannosyltransferase (Liver) (EC 2.4.1.130), encoded by ALG12.
- 0.1 dolichyl-phosphate-D-mannose [cytosol] → 0.1 dolichyl-phosphate-D-mannose [endoplasmic reticulum]. Dolichol-Phosphate Mannose Flippase (Liver) (EC 3.1.4.48), no gene assigned. PMID 12137737.
- 0.1 dolichyl-phosphate-D-mannose + 0.1 G00006 → 0.1 dolichyl-phosphate + H+ + 0.1 (Alpha-D-Mannosyl)5-Beta-D-Mannosyl-Diacetylchitobiosyldiphosphodolichol, Human Liver Homolog in the endoplasmic reticulum. Dolichol-Phosphate Phosphohydrolase, Human (Liver) (EC 3.1.3.51), no gene assigned. PMID 11425794.
- 0.1 dolichyl-phosphate + H2O → 0.1 dolichol + Pi in the endoplasmic reticulum. Dolichyl-Phosphate-Glucose-Glycolipid Alpha-Glucosyltransferase (Liver), encoded by ALG10.
- 0.1 dolichyl-phosphate [endoplasmic reticulum] → 0.1 dolichyl-phosphate [cytosol]. Dolichyl-Phosphate-Mannose-Glycolipid Alpha-Mannosyltransferase (Liver) (EC 2.4.1.130), no gene assigned.
- 0.1 dolichyl-phosphate + UDP-N-acetylglucosamine → 0.1 N-acetyl-D-glucosaminyldiphosphodolichol + UMP in the cytosol. UDP-GlcNac:Dolichol-Phosphate GlcNac Phosphotransferase (Liver) (EC 2.7.8.15), encoded by DPAGT1.
- 0.1 N-acetyl-D-glucosaminyldiphosphodolichol + UDP-N-acetylglucosamine → H+ + 0.1 N,N-chitobiosyldiphosphodolichol + UDP in the cytosol. UDP-GlcNac:N-Acetyl-D-Glucosaminyl Diphosphodolichol N-Acetyl-D-Glucosaminyltransferase (Liver) (EC 2.4.1.141), no gene assigned.
- GDP-mannose + 0.1 N,N-chitobiosyldiphosphodolichol → 0.1 beta-D-mannosyldiacetylchitobiosyldiphosphodolichol + GDP + H+ in the cytosol. GDPmannose:Chitobiosyldiphosphodolichol Beta-D-Mannosyltransferase (Liver) (EC 2.4.1.142), encoded by ALG1.
- 0.1 beta-D-mannosyldiacetylchitobiosyldiphosphodolichol + GDP-mannose → 0.1 alpha-D-mannosyl-beta-D-mannosyl-diacetylchitobiosyldiphosphodolichol + GDP + H+ in the cytosol. Glycolipid 1, 3-Alpha-D-Mannosyltransferase (Liver) (EC 2.4.1.132), encoded by ALG2.
- 0.1 alpha-D-mannosyl-beta-D-mannosyl-diacetylchitobiosyldiphosphodolichol + GDP-mannose → GDP + H+ + 0.1 (Alpha-D-Mannosyl)2-Beta-D-Mannosyl-Diacetylchitobiosyldiphosphodolichol, Human Liver Homolog in the cytosol. Glycolipid 1, 6-Alpha-D-Mannosyltransferase (Liver) (EC 2.4.1.38), no gene assigned.
- GDP-mannose + 0.1 (Alpha-D-Mannosyl)2-Beta-D-Mannosyl-Diacetylchitobiosyldiphosphodolichol, Human Liver Homolog → GDP + H+ + 0.1 (Alpha-D-Mannosyl)3-Beta-D-Mannosyl-Diacetylchitodiphosphodolichol, Human Liver Homolog in the cytosol. Glycolipid 1, 2-Alpha-D-Mannosyltransferase (Liver) (EC 2.4.1.131), no gene assigned.
- GDP-mannose + 0.1 (Alpha-D-Mannosyl)3-Beta-D-Mannosyl-Diacetylchitodiphosphodolichol, Human Liver Homolog → 0.1 G00006 + GDP + H+ in the cytosol. Glycolipid 1, 2-Alpha-D-Mannosyltransferase (Liver) (EC 2.4.1.131), no gene assigned.
- 0.1 dolichyl-phosphate + UDP-glucose → UDP + 0.1 dolichyl-D-glucosyl-phosphate in the cytosol. UDPglucose:Dolichyl-Phosphate Beta-D-Glucosyltransferase (Liver) (EC 2.4.1.117), encoded by ALG5. PMID 8280060.
- 0.1 dolichyl-D-glucosyl-phosphate [cytosol] → 0.1 dolichyl-D-glucosyl-phosphate [endoplasmic reticulum]. Dolichyl Beta-D-Glucosyl Phosphate Flippase (Liver), no gene assigned. PMID 12137737.
- 0.1 dolichyl-D-glucosyl-phosphate + H2O → 0.1 dolichyl-phosphate + glucose + H+ in the endoplasmic reticulum. Dolichyl-Beta-D-Glucosyl-Phosphate Dolichylphosphohydrolase (Liver) (EC 3.1.4.48), no gene assigned. PMID 12137737.
- 0.1 dolichyl-D-glucosyl-phosphate + 0.1 (Alpha-D-Mannosyl)8-Beta-D-Mannosyl-Diacetylchitobiosyldiphosphodolichol, Human Liver Homolog → 0.1 dolichyl-phosphate + 0.1 G10598 + H+ in the endoplasmic reticulum. Dolichol Phosphate Flippase (Liver), no gene assigned. PMID 12137737.
- 0.1 dolichyl-D-glucosyl-phosphate + 0.1 G10598 → 0.1 dolichyl-phosphate + 0.1 G10599 + H+ in the endoplasmic reticulum. Dolichyl-Phosphate-Glucose-Glycolipid Alpha-Glucosyltransferase (Liver) (EC 2.7.1.108), encoded by ALG6.
- 0.1 dolichyl-D-glucosyl-phosphate + 0.1 G10599 → 0.1 (Glc)3 (GlcNAc)2 (Man)9 (PP-Dol)1 + 0.1 dolichyl-phosphate + H+ in the endoplasmic reticulum. Dolichyl-Phosphate-Glucose-Glycolipid Alpha-Glucosyltransferase (Liver), encoded by ALG8.
- 0.1 (Glc)3 (GlcNAc)2 (Man)9 (PP-Dol)1 + L-asparagine → (alpha-D-Glucosyl)3-(alpha-D-mannosyl)8-beta-D-mannosyl-diacetylchitobiosyl-L-asparagine (protein) + 0.1 dolichyl-diphosphate + H+ in the endoplasmic reticulum. Dolichyl-Diphosphooligosaccharide:Protein-L-Asparagine Oligopolysaccharidotransferase (Liver) (EC 2.4.1.119), encoded by RPN2 and DAD1 and RPN1 and DDOST.
- 0.1 dolichyl-diphosphate + H2O → 0.1 dolichyl-phosphate + H+ + Pi in the endoplasmic reticulum. Dolichyl-Diphosphate Phosphohydrolase, Human (Liver) (EC 3.6.1.43), encoded by DOLPP1. PMID 12137737.
- 0.1 dolichyl-phosphate-D-mannose + 0.1 (Alpha-D-Mannosyl)5-Beta-D-Mannosyl-Diacetylchitobiosyldiphosphodolichol, Human Liver Homolog → 0.1 dolichyl-phosphate + H+ + 0.1 (Alpha-D-Mannosyl)6-Beta-D-Mannosyl-Diacetylchitobiosyldiphosphodolichol, Human Liver Homolog in the endoplasmic reticulum. Dolichyl-Phosphate D-Mannosyltransferase (Liver) (EC 2.4.1.83), encoded by DPM1 and DPM2 and DPM3. PMID 11420690.
- 0.1 dolichyl-phosphate-D-mannose + 0.1 (Alpha-D-Mannosyl)6-Beta-D-Mannosyl-Diacetylchitobiosyldiphosphodolichol, Human Liver Homolog → 0.1 dolichyl-phosphate + H+ + 0.1 (Alpha-D-Mannosyl)7-Beta-D-Mannosyl-Diacetylchitobiosyldiphosphodolichol, Human Liver Homolog in the endoplasmic reticulum. Dolichyl-Phosphate-Mannose-Glycolipid Alpha-Mannosyltransferase (Liver) (EC 2.4.1.130), encoded by ALG3.
- 0.1 dolichyl-phosphate-D-mannose + 0.1 (Alpha-D-Mannosyl)7-Beta-D-Mannosyl-Diacetylchitobiosyldiphosphodolichol, Human Liver Homolog → 0.1 dolichyl-phosphate + H+ + 0.1 (Alpha-D-Mannosyl)8-Beta-D-Mannosyl-Diacetylchitobiosyldiphosphodolichol, Human Liver Homolog in the endoplasmic reticulum. Dolichyl-Phosphate-Mannose-Glycolipid Alpha-Mannosyltransferase (Liver) (EC 2.4.1.130), no gene assigned.
- (alpha-D-Glucosyl)-(alpha-D-mannosyl)8-beta-D-mannosyl-diacetylchitobiosyl-L-asparagine (protein) + H2O → (alpha-D-mannosyl)7-beta-D-mannosyl-diacetylchitobiosyl-L-asparagine, isoform A (protein) + Glucose-1,3-Mannose Oligosaccharide in the Golgi apparatus. Endomannosidase (Glc1Man-Producing), Golgi Apparatus, no gene assigned. PMID 11007802, 12770767.
- (alpha-D-Glucosyl)2-(alpha-D-mannosyl)8-beta-D-mannosyl-diacetylchitobiosyl-L-asparagine (protein) + H2O → (alpha-D-mannosyl)7-beta-D-mannosyl-diacetylchitobiosyl-L-asparagine, isoform A (protein) + (2)[Glucose-1,3]-Mannose Oligosaccharide in the Golgi apparatus. Endomannosidase (Glc2Man-Producing), Golgi Apparatus (EC 3.2.1.96), no gene assigned. PMID 11007802, 12770767.
- (alpha-D-Glucosyl)3-(alpha-D-mannosyl)8-beta-D-mannosyl-diacetylchitobiosyl-L-asparagine (protein) + H2O → (alpha-D-mannosyl)7-beta-D-mannosyl-diacetylchitobiosyl-L-asparagine, isoform A (protein) + Glucose-1,2-(2)[Glucose-1,3]-Mannose Oligosaccharide in the Golgi apparatus. Endomannosidase (Glc3Man-Producing), Golgi Apparatus (EC 3.2.1.96), no gene assigned. PMID 11007802, 12770767.
- glucosyl-(alpha-D-mannosyl)7-beta-D-mannosyl-diacetylchitobiosyl-L-asparagine, isoform C (protein) + H2O → (alpha-D-mannosyl)6-beta-D-mannosyl-diacetylchitobiosyl-L-asparagine (protein) (C) + Glucose-1,3-Mannose Oligosaccharide in the Golgi apparatus. Endomannosidase (M6Masnc-Producing), Golgi Apparatus (EC 3.2.1.96), no gene assigned. PMID 11007802.
- glucosyl-(alpha-D-mannosyl)7-beta-D-mannosyl-diacetylchitobiosyl-L-asparagine, isoform B (protein) + H2O → (alpha-D-mannosyl)6-beta-D-mannosyl-diacetylchitobiosyl-L-asparagine (protein) (B2) + Glucose-1,3-Mannose Oligosaccharide in the Golgi apparatus. Endomannosidase (M6Masnb2-Producing), Golgi Apparatus (EC 3.2.1.96), no gene assigned.
- glucosyl-(alpha-D-mannosyl)6-beta-D-mannosyl-diacetylchitobiosyl-L-asparagine (protein) + H2O → (alpha-D-mannosyl)5-beta-D-mannosyl-diacetylchitobiosyl-L-asparagine (protein) (B1) + Glucose-1,3-Mannose Oligosaccharide in the Golgi apparatus. Endomannosidase (M5Masnb1-Producing), Golgi Apparatus (EC 3.2.1.96), no gene assigned.
- farnesyl-PP + isopentenyl-pPP → PPi + Trans,Trans,Cis-Geranylgeranyl Diphosphate in the cytosol. Farnesyltranstransferase (Trans, Trans, Cis-Geranylgeranyl Diphosphate-Generating) (EC 6.3.2.17), no gene assigned.
- 16.5 isopentenyl-pPP + Trans,Trans,Cis-Geranylgeranyl Diphosphate → 16.5 PPi + 0.1 Dehydrodolichol Diphosphate, Human Uterine Homolog in the cytosol. Geranylgeranyltransferase (Uterus), no gene assigned.
- H2O + 0.1 Dehydrodolichol Diphosphate, Human Uterine Homolog → H+ + Pi + 0.1 Dehydrodolichol Phosphate, Human Uterine Homolog in the cytosol. Dehydrodolichol Diphosphate Phosphatase (Uterus) (EC 4.1.2.14), no gene assigned. PMID 11425794.
- H2O + 0.1 Dehydrodolichol Phosphate, Human Uterine Homolog → Pi + 0.1 Dehydrodolichol, Human Uterine Homolog in the cytosol. Dehydrodolichol Phosphate Phosphatase (Uterus), no gene assigned. PMID 11425794.
- H+ + NADPH + 0.1 Dehydrodolichol, Human Uterine Homolog → NADP+ + 0.1 Dolichol, Human Uterine Homolog in the cytosol. Dehydrodolichol Reductase (Uterus), no gene assigned. PMID 11425794.
- 0.1 Dolichol, Human Uterine Homolog [endoplasmic reticulum] ⇌ 0.1 Dolichol, Human Uterine Homolog [cytosol]. Dolichol Diffusion, Human (Uterus) (EC 3.6.1.43), no gene assigned.
- CTP + 0.1 Dolichol, Human Uterine Homolog → CDP + H+ + 0.1 Dolichyl Phosphate in the cytosol. Dolichol Kinase, Human (Uterus) (EC 2.7.1.108), no gene assigned.
- GDP-mannose + 0.1 Dolichyl Phosphate → GDP + 0.1 Dolichyl Phosphate D-Mannose, Human Uterine Homolog in the cytosol. Dolichyl-Phosphate-Mannose-Glycolipid Alpha-Mannosyltransferase (Uterus) (EC 2.4.1.130), encoded by ALG12.
- 0.1 Dolichyl Phosphate D-Mannose, Human Uterine Homolog [cytosol] → 0.1 Dolichyl Phosphate D-Mannose, Human Uterine Homolog [endoplasmic reticulum]. Dolichol-Phosphate Mannose Flippase (Uterus) (EC 3.1.4.48), no gene assigned. PMID 12137737.
- 0.1 Dolichyl Phosphate D-Mannose, Human Uterine Homolog + 0.1 (Alpha-D-Mannosyl)4-Beta-D-Mannosyl-Diacetylchitobiosyldiphosphodolichol, Human Uterine Homolog → H+ + 0.1 Dolichyl Phosphate + 0.1 (Alpha-D-Mannosyl)5-Beta-D-Mannosyl-Diacetylchitobiosyldiphosphodolichol, Human Uterine Homolog in the endoplasmic reticulum. Dolichol-Phosphate Phosphohydrolase, Human (Uterus) (EC 3.1.3.51), no gene assigned. PMID 11425794.
- H2O + 0.1 Dolichyl Phosphate → Pi + 0.1 Dolichol, Human Uterine Homolog in the endoplasmic reticulum. Dolichyl-Phosphate-Glucose-Glycolipid Alpha-Glucosyltransferase (Uterus), encoded by ALG10.
- 0.1 Dolichyl Phosphate [endoplasmic reticulum] → 0.1 Dolichyl Phosphate [cytosol]. Dolichyl-Phosphate-Mannose-Glycolipid Alpha-Mannosyltransferase (Uterus) (EC 2.4.1.130), no gene assigned.
- UDP-N-acetylglucosamine + 0.1 Dolichyl Phosphate → UMP + 0.1 N-Acetyl-D-Glucosaminyldiphosphodolichol, Human Uterine Homolog in the cytosol. UDP-GlcNac:Dolichol-Phosphate GlcNac Phosphotransferase (Uterus) (EC 2.7.8.15), encoded by DPAGT1.
- UDP-N-acetylglucosamine + 0.1 N-Acetyl-D-Glucosaminyldiphosphodolichol, Human Uterine Homolog → H+ + UDP + 0.1 N,N-Diacetylchitobiosyldiphosphodolichol, Human Uterine Homolog in the cytosol. UDP-GlcNac:N-Acetyl-D-Glucosaminyl Diphosphodolichol N-Acetyl-D-Glucosaminyltransferase (Uterus) (EC 2.4.1.141), no gene assigned.
- GDP-mannose + 0.1 N,N-Diacetylchitobiosyldiphosphodolichol, Human Uterine Homolog → GDP + H+ + 0.1 Beta-D-Mannosyldiacetylchitobiosyldiphosphodolichol, Human Uterine Homolog in the cytosol. GDPmannose:Chitobiosyldiphosphodolichol Beta-D-Mannosyltransferase (Uterus) (EC 2.4.1.142), encoded by ALG1.
- GDP-mannose + 0.1 Beta-D-Mannosyldiacetylchitobiosyldiphosphodolichol, Human Uterine Homolog → GDP + H+ + 0.1 Alpha-D-Mannosyl-Beta-D-Mannosyl-Diacylchitobiosyldiphosphodolichol, Human Uterine Homolog in the cytosol. Glycolipid 1, 3-Alpha-D-Mannosyltransferase (Uterus) (EC 2.4.1.132), encoded by ALG2.
- GDP-mannose + 0.1 Alpha-D-Mannosyl-Beta-D-Mannosyl-Diacylchitobiosyldiphosphodolichol, Human Uterine Homolog → GDP + H+ + 0.1 (Alpha-D-Mannosyl)2-Beta-D-Mannosyl-Diacetylchitobiosyldiphosphodolichol, Human Uterine Homolog in the cytosol. Glycolipid 1, 6-Alpha-D-Mannosyltransferase (Uterus) (EC 2.4.1.38), no gene assigned.
- GDP-mannose + 0.1 (Alpha-D-Mannosyl)2-Beta-D-Mannosyl-Diacetylchitobiosyldiphosphodolichol, Human Uterine Homolog → GDP + H+ + 0.1 (Alpha-D-Mannosyl)3-Beta-D-Mannosyl-Diacetylchitodiphosphodolichol, Human Uterine Homolog in the cytosol. Glycolipid 1, 2-Alpha-D-Mannosyltransferase (Uterus) (EC 2.4.1.131), no gene assigned.
- GDP-mannose + 0.1 (Alpha-D-Mannosyl)3-Beta-D-Mannosyl-Diacetylchitodiphosphodolichol, Human Uterine Homolog → GDP + H+ + 0.1 (Alpha-D-Mannosyl)4-Beta-D-Mannosyl-Diacetylchitobiosyldiphosphodolichol, Human Uterine Homolog in the cytosol. Glycolipid 1, 2-Alpha-D-Mannosyltransferase (Uterus) (EC 2.4.1.131), no gene assigned.
- (Alpha-D-Mannosyl)4-Beta-D-Mannosyl-Diacetylchitobiosyldiphosphodolichol, Human Uterine Homolog [cytosol] → (Alpha-D-Mannosyl)4-Beta-D-Mannosyl-Diacetylchitobiosyldiphosphodolichol, Human Uterine Homolog [endoplasmic reticulum]. Transport of (Alpha-D-Mannosyl)4-Beta-D-Mannosyl-Diacetylchitobiosyldiphosphodolichol Flippase, no gene assigned.
- UDP-glucose + 0.1 Dolichyl Phosphate → UDP + 0.1 Dolichyl Beta-D-Glucosyl Phosphate, Human Uterine Homolog in the cytosol. UDPglucose:Dolichyl-Phosphate Beta-D-Glucosyltransferase (Uterus) (EC 2.4.1.117), encoded by ALG5. PMID 10359825, 8280060.
- 0.1 Dolichyl Beta-D-Glucosyl Phosphate, Human Uterine Homolog [cytosol] → 0.1 Dolichyl Beta-D-Glucosyl Phosphate, Human Uterine Homolog [endoplasmic reticulum]. Dolichyl Beta-D-Glucosyl Phosphate Flippase (Uterus), no gene assigned. PMID 12137737.
- H2O + 0.1 Dolichyl Beta-D-Glucosyl Phosphate, Human Uterine Homolog → glucose + H+ + 0.1 Dolichyl Phosphate in the endoplasmic reticulum. Dolichyl-Beta-D-Glucosyl-Phosphate Dolichylphosphohydrolase (Uterus) (EC 3.1.4.48), no gene assigned. PMID 12137737.
- 0.1 Dolichyl Beta-D-Glucosyl Phosphate, Human Uterine Homolog + 0.1 (Alpha-D-Mannosyl)8-Beta-D-Mannosyl-Diacetylchitobiosyldiphosphodolichol, Human Uterine Homolog → H+ + 0.1 Dolichyl Phosphate + 0.1 Alpha-D-Glucosyl-(Alpha-D-Mannosyl)8-Beta-D-Mannosyl-Diacetylchitobiosyldiphosphodolichol, Human Uterine Homolog in the endoplasmic reticulum. Dolichol Phosphate Flippase (Uterus), no gene assigned. PMID 12137737.
- 0.1 Dolichyl Beta-D-Glucosyl Phosphate, Human Uterine Homolog + 0.1 Alpha-D-Glucosyl-(Alpha-D-Mannosyl)8-Beta-D-Mannosyl-Diacetylchitobiosyldiphosphodolichol, Human Uterine Homolog → H+ + 0.1 Dolichyl Phosphate + 0.1 (Alpha-D-Glucosyl)2-(Alpha-D-Mannosyl)8-Beta-D-Mannosyl-Diacetylchitobiosyldiphosphodolichol, Human Uterine Homolog in the endoplasmic reticulum. Dolichyl-Phosphate-Glucose-Glycolipid Alpha-Glucosyltransferase (Uterus) (EC 2.7.1.108), encoded by ALG6. PMID 10359825.
- 0.1 Dolichyl Beta-D-Glucosyl Phosphate, Human Uterine Homolog + 0.1 (Alpha-D-Glucosyl)2-(Alpha-D-Mannosyl)8-Beta-D-Mannosyl-Diacetylchitobiosyldiphosphodolichol, Human Uterine Homolog → H+ + 0.1 Dolichyl Phosphate + 0.1 (Alpha-D-Glucosyl)3-(Alpha-D-Mannosyl)8-Beta-D-Mannosyl-Diacetylchitobiosyldiphosphodolichol, Human Uterine Homolog in the endoplasmic reticulum. Dolichyl-Phosphate-Glucose-Glycolipid Alpha-Glucosyltransferase (Uterus), encoded by ALG8.
- L-asparagine + 0.1 (Alpha-D-Glucosyl)3-(Alpha-D-Mannosyl)8-Beta-D-Mannosyl-Diacetylchitobiosyldiphosphodolichol, Human Uterine Homolog → (alpha-D-Glucosyl)3-(alpha-D-mannosyl)8-beta-D-mannosyl-diacetylchitobiosyl-L-asparagine (protein) + H+ + 0.1 Dolichol Diphosphate, Human Uterine Homolog in the endoplasmic reticulum. Dolichyl-Diphosphooligosaccharide:Protein-L-Asparagine Oligopolysaccharidotransferase (Uterus) (EC 2.4.1.119), encoded by RPN2 and DAD1 and RPN1 and DDOST. PMID 8413235, 9367678.
- H2O + 0.1 Dolichol Diphosphate, Human Uterine Homolog → H+ + Pi + 0.1 Dolichyl Phosphate in the endoplasmic reticulum. Dolichyl-Diphosphate Phosphohydrolase, Human (Uterus) (EC 3.6.1.43), encoded by DOLPP1. PMID 12137737.
- 0.1 Dolichyl Phosphate D-Mannose, Human Uterine Homolog + 0.1 (Alpha-D-Mannosyl)5-Beta-D-Mannosyl-Diacetylchitobiosyldiphosphodolichol, Human Uterine Homolog → H+ + 0.1 Dolichyl Phosphate + 0.1 (Alpha-D-Mannosyl)6-Beta-D-Mannosyl-Diacetylchitobiosyldiphosphodolichol, Human Uterine Homolog in the endoplasmic reticulum. Dolichyl-Phosphate D-Mannosyltransferase (Uterus) (EC 2.4.1.83), encoded by DPM1 and DPM2 and DPM3. PMID 11420690.
- 0.1 Dolichyl Phosphate D-Mannose, Human Uterine Homolog + 0.1 (Alpha-D-Mannosyl)6-Beta-D-Mannosyl-Diacetylchitobiosyldiphosphodolichol, Human Uterine Homolog → H+ + 0.1 Dolichyl Phosphate + 0.1 (Alpha-D-Mannosyl)7-Beta-D-Mannosyl-Diacetylchitobiosyldiphosphodolichol, Human Uterine Homolog in the endoplasmic reticulum. Dolichyl-Phosphate-Mannose-Glycolipid Alpha-Mannosyltransferase (Uterus) (EC 2.4.1.130), encoded by ALG3.
- 0.1 Dolichyl Phosphate D-Mannose, Human Uterine Homolog + 0.1 (Alpha-D-Mannosyl)7-Beta-D-Mannosyl-Diacetylchitobiosyldiphosphodolichol, Human Uterine Homolog → H+ + 0.1 Dolichyl Phosphate + 0.1 (Alpha-D-Mannosyl)8-Beta-D-Mannosyl-Diacetylchitobiosyldiphosphodolichol, Human Uterine Homolog in the endoplasmic reticulum. Dolichyl-Phosphate-Mannose-Glycolipid Alpha-Mannosyltransferase (Uterus) (EC 2.4.1.130), no gene assigned.